Fatty acid oxidation in Cupriavidus necator H16
Subsystem of iCN1361 (SBRCNottingham/CnecatorGSM), a genome-scale metabolic model of Cupriavidus necator H16. It holds 3 reactions and 76 genes.
The model file names no subsystems; reactions are grouped by the subsystem or pathway that their identifiers have in BiGG, VMH, KEGG or MetaCyc, so a group may be only a fragment of its pathway.

- (2E)-dec-2-enoyl-CoA + H2O → (S)-3-hydroxydecanoyl-CoA in the cytosol. RXN-13616 (EC 4.2.1.17), encoded by (h16_B1188 and crt) or h16_A1885 or h16_B0987 or h16_B2534 or h16_B0382 or h16_A2138 or (h16_B1741 and h16_B1742) or h16_B1738 or h16_A0142 or h16_A0464 or h16_A0461 or h16_A0179 or h16_A0100 or h16_A0810 or h16_A1889 or h16_B1773 or h16_A1716 or h16_B2478 or h16_A1526 or (h16_B0659 and h16_B0657) or h16_B0402 or h16_A2258 or h16_B0389 or h16_B0365 or h16_A3307 or h16_B1439 or (h16_A0865 and h16_A0873) or h16_A3311 or h16_A1719 or h16_B0756 or h16_A1699 or h16_B2156 or h16_A2979 or h16_B1914 or h16_A1101 or (h16_A3594 and h16_A3593) or h16_A3201 or h16_A1410 or h16_A1832 or h16_B1346 or h16_B0848 or h16_B0915 or abmC or (h16_B0419 and h16_B0420) or h16_B0724 or h16_B0698 or h16_A2291 or h16_B1905.
- (S)-3-hydroxydecanoyl-CoA + NAD+ → 3-oxodecanoyl-CoA + NADH + H+ in the cytosol. RXN-12490 (EC 1.1.1.35), encoded by h16_A0602 or abmB or h16_B0388 or h16_B1652.
- ATP + CoA + linoleate → AMP + linoleoyl-CoA + diphosphate in the cytosol. RXN-9673 (EC 6.2.1.3), encoded by h16_B1736 or h16_A1197 or h16_A1230 or h16_A2748 or h16_B1239 or h16_A2150 or h16_A2076 or h16_A0866 or h16_A0871 or h16_B0358 or h16_A2807 or h16_A2018 or h16_A1700 or h16_B0404 or h16_A0839 or h16_A2252 or h16_A0285 or h16_B1662.